A KEGG organism pathway
Organism: Filimonas lacunae (Prokaryotes > Bacteria > Bacteroidota > Filimonas)
The steps and any description are KEGG's general ones. This genome's genes are matched to them by orthology.

[Reaction sequence 1]
1. Sulfate => Adenylyl sulfate. ATP + Sulfate <=> Diphosphate + Adenylyl sulfate (R00529, EC 2.7.7.4). Catalysed by sulfate adenylyltransferase subunit 1: FLA_4851; sulfate adenylyltransferase subunit 2: FLA_4852.
2. Adenylyl sulfate => 3'-Phosphoadenylyl sulfate. ATP + Adenylyl sulfate <=> ADP + 3'-Phosphoadenylyl sulfate (R00509, EC 2.7.1.25). Catalysed by adenylylsulfate kinase: FLA_0229.
3. 3'-Phosphoadenylyl sulfate => Sulfite. Thioredoxin + 3'-Phosphoadenylyl sulfate <=> Thioredoxin disulfide + Sulfite + Adenosine 3',5'-bisphosphate (R02021, EC 1.8.4.8). Catalysed by phosphoadenosine phosphosulfate reductase: FLA_4853.
4. Sulfite => Hydrogen sulfide. Hydrogen sulfide + 3 NADP+ + 3 H2O <=> Sulfite + 3 NADPH + 3 H+ (R00858, EC 1.8.1.2). Catalysed by sulfite reductase (NADPH) flavoprotein alpha-component: FLA_4847; sulfite reductase (NADPH) hemoprotein beta-component: FLA_4846.

[Further reactions]
  Hydrogen sulfide => L-Cysteine. O-Acetyl-L-serine + Hydrogen sulfide <=> L-Cysteine + Acetate (R00897, EC 2.5.1.47). Catalysed by cysteine synthase: FLA_3429, FLA_4849.

[Other genes on the map]
  FLA_1741: hypothetical protein [K16937; EC 1.8.5.2]

The pathway described above: Sulfur cycle - Filimonas lacunae
KEGG pathway fln01320
Class: Pathway map

[Modules complete in this genome]
  Cysteine biosynthesis, serine => cysteine (M00021)
  Assimilatory sulfate reduction, sulfate => H2S (M00176)
